AGORA2 Escherichia coli PA42: Exchange/demand reaction
Organism: Escherichia coli PA42
570 reactions and 106 genes.

- ATP + H2O -> ADP + H+ + phosphate in the cytosol. Demand for ATP, Cytosolic, no gene assigned.
- -> DNA replication in the cytosol. DNA replication, encoded by unknown genes and ECPA42_RS02785 and ECPA42_RS23380 and ECPA42_RS06110 and ECPA42_RS01650 and ECPA42_RS06335 and ECPA42_RS10365 and unknown genes and ECPA42_RS21775 and ECPA42_RS02255 and ECPA42_RS02795 and ECPA42_RS17465 and ECPA42_RS20995 and unknown genes and (ECPA42_RS25130 or ECPA42_RS31890 or ECPA42_RS28770 or ECPA42_RS01015) and unknown gene and ECPA42_RS15675 and ECPA42_RS02780 and ECPA42_RS09260 and ECPA42_RS06265.
- -> Protein biosynthesis in the cytosol. Protein biosynthesis, encoded by unknown gene and ECPA42_RS11070 and ECPA42_RS13380 and ECPA42_RS19295 and ECPA42_RS04995 and ECPA42_RS01405 and ECPA42_RS04905 and ECPA42_RS00310 and ECPA42_RS05010 and ECPA42_RS05050 and ECPA42_RS13375 and ECPA42_RS23360 and ECPA42_RS05100 and ECPA42_RS00305 and ECPA42_RS04975 and ECPA42_RS05330 and ECPA42_RS05020 and ECPA42_RS04990 and unknown gene and ECPA42_RS03310 and ECPA42_RS05060 and ECPA42_RS13365 and ECPA42_RS08005 and ECPA42_RS13360 and unknown gene and ECPA42_RS21465 and ECPA42_RS0126600 and ECPA42_RS12555 and ECPA42_RS04970 and (ECPA42_RS22720 or ECPA42_RS18105 or ECPA42_RS01645) and (ECPA42_RS00650 or ECPA42_RS06985) and ECPA42_RS04985 and ECPA42_RS12605 and ECPA42_RS04735 and ECPA42_RS05525 and ECPA42_RS05005 and ECPA42_RS05015 and ECPA42_RS19470 and ECPA42_RS08355 and ECPA42_RS04955 and (ECPA42_RS22725 or ECPA42_RS05045) and ECPA42_RS05035 and ECPA42_RS04950 and ECPA42_RS13765 and ECPA42_RS09310 and ECPA42_RS04960 and ECPA42_RS05070 and ECPA42_RS03305 and ECPA42_RS02775 and ECPA42_RS04980 and ECPA42_RS05335 and ECPA42_RS05055 and ECPA42_RS01415 and ECPA42_RS13370 and ECPA42_RS04910 and ECPA42_RS05025 and ECPA42_RS05625 and ECPA42_RS08340 and ECPA42_RS06115 and ECPA42_RS24145 and ECPA42_RS04945 and ECPA42_RS03650 and ECPA42_RS05030 and ECPA42_RS01410 and ECPA42_RS03645 and ECPA42_RS00300 and ECPA42_RS00045 and ECPA42_RS0128300 and ECPA42_RS05520 and ECPA42_RS05000 and ECPA42_RS0125795 and ECPA42_RS20985 and unknown gene and ECPA42_RS04965 and ECPA42_RS23455 and ECPA42_RS04940 and ECPA42_RS08795.
- -> RNA transcription in the cytosol. RNA transcription, encoded by ECPA42_RS06160 and ECPA42_RS05065 and ECPA42_RS01395 and ECPA42_RS06105 and ECPA42_RS01400 and unknown gene and ECPA42_RS08520 and ECPA42_RS05605 and unknown gene and ECPA42_RS09910 and unknown gene and ECPA42_RS08350 and ECPA42_RS02770.
Boundary reactions, cytosol, leaves the system: 4-Hydroxy-benzyl alcohol; 5-deoxyribose; 5-Methylthio-D-ribose; S-Adenosyl-4-methylthio-2-oxobutanoate; glycolaldehyde; Hydroquinone; Sodium; Biotin; 5-Deoxyadenosine; glycine betaine; KDO(2)-lipid IV(A) with laurate; [ThiS protein].
Boundary reactions, cytosol, both ways: 4,5-dihydroxy-2,3-pentanedione; Produced biomass; Peptidoglycan polymer (n-1 subunits); 5,6-Dimethylbenzimidazole; Sulfur; Thiocarboxy-[ThiS protein].
Boundary reactions, extracellular space, both ways: 1,5-Diaminopentane; 1-hydroxy S-ibuprofen; 1-hydroxy S-ibuprofen-glucuronide; 1-OH-midazolam-glucuronide; 1-OH-midazolam; 2-Dehydro-3-deoxy-D-gluconate; 2-Demethylmenaquinone 8; 2-hydroxy-atorvastatin-acid / ortho-hydroxy-atorvastatin acid; 2-hydroxy-atorvastatin-acyl-glucuronide; 2-hydroxy-atorvastatin-lactone / ortho-hydroxy-atorvastatin lactone; 2-hydroxy-atorvastatin-lactone-glucuronide; 2-hydroxy-S-ibuprofen; 2-hydroxy S-ibuprofen-glucuronide; 2-Oxobutanoate; 2-Hydroxycarbamazepine; 2-Hydroxy Carbamazepine Glucuronide; 2-Hydroxymetronidazole; 2-Hydroxymetronidazole Glucuronide; L-dopa; 3-hydroxy S-ibuprofen; 3-hydroxy S-ibuprofen-glucuronide; 3-methoxy-acetaminophen; 3-Hydroxycarbamazepine; 3-Hydroxy Carbamazepine Glucuronide; 3-Hydroxydesloratadine; 3-Hydroxydesloratadine Glucuronide; 3-Hydroxy N-Desethylamiodarone (3-Hydroxy_MDEA) (M8); 3-Hydroxy N-Desethylamiodarone Glucuronide (3-Hydroxy_MDEA_Glc) (M15); 3-Hydroxymorphinan; 3-Hydroxymorphinan O-Glucuronide; 4-Aminobutanoate; 4-Aminobenzoate; 4-Dehydroxytempol; 4-Dehydroxytempol 1-O-Glucuronide; 4-OH-midazolam-glucuronide; 4-Hydroxydiclofenac; 4-Hydroxydiclofenac Glucuronide; 4-Hydroxybenzyl Ketoprofen; 4-Hydroxybenzyl Ketoprofen Glucuronide; 4-Hydroxy Levamisole (M1); 4-Hydroxy Levamisole Glucuronide; 4-Hydroxymethamphetamine; 4-Hydroxymethamphetamine Glucuronide; 4-Hydroxypropanolol; 4-Hydroxypropranolol Glucuronide; 4-Hydroxytriazolam; 4-Hydroxy Triazolam Glucuronide; 4-Hydroxyvoriconazole; 4-Hydroxyvoriconazole Glucuronide; 4-OH-midazolam; 5-Aminosalicylic Acid (Mesalamine); 5-Fluorouracil; 5-Methyltetrahydrofolate; 5-Hydroxy-Sulfapyridine; 5-Hydroxy-Sulfapyridine-O-Glucuronide; 5-hydroxy-fluvastatin; 5-hydroxy-fluvastatin-glucuronide; 6-beta-OH-gliclazide; 6-beta-OH-gliclazide-glucuronide; 6-hydroxy-fluvastatin; 6-hydroxy-fluvastatin-glucuronide; 7-Aminoclonazepam; 7-beta-OH-gliclazide; 7-beta-OH-gliclazide-glucuronide; 7-Dehydrochenodeoxycholate; 3alpha,12alpha-Dihydroxy-7-oxo-5beta-cholanate; 7-hydroxy-Efavirenz; 7-hydroxy-Efavirenz Glucuronide; 8,14-Dihydroxyefavirenz; 8,14-Dihydroxyefavirenz Glucuronide; 8-hydroxy-Efavirenz; 8-hydroxy-Efavirenz Glucuronide; chenodeoxycholate; L-cysteate(1-); N-Hydroxylated Phenacetin; N-Hydroxylated Phenacetin Glucuronide; R-6-Hydroxywarfarin; R-6-Hydroxywarfarin Glucuronate; R-7-Hydroxywarfarin; R-7-Hydroxy Warfarin Glucuronate; R-8-Hydroxywarfarin; R-8-Hydroxywarfarin Glucuronate; S-4-Hydroxywarfarin; S-4-Hydroxywarfarin Glucuronate; S-6-Hydroxywarfarin; S-6-Hydroxywarfarin Glucuronate; Acetate; N-Acetyl-5-Aminosalicylic Acid; Acetyl 4-Aminobenzoylglycine; Acetyl 4-Aminobenzoylglycine Glucuronide; Acetaldehyde; N-acetyl-D-glucosamine; N-Acetylisoniazid; acetaminophen/ paracetamol; Acetaminophen Glucuronide; Acetaminophen glucuronide; Adenosine; Adenosylcobalamin; 2-Oxoglutarate; D-alanine; L-alanine; L-alanyl-L-aspartate; L-alanyl-L-glutamine; L-alanyl-L-glutamate; L-alanylglycine; L-alanyl-L-histidine; L-alanyl-L-leucine; L-alanyl-L-threonine; Allantoin; 4-Hydroxyalprazolam; 4-Hydroxyalprazolam Glucuronide; Alpha-Hydroxyalprazolam; Alpha-Hydroxyalprazolam Glucuronide; Desmethylalfentanil (AM14); Desmethylalfentanil Glucuronide (AM14 Glucuronide); AM1c (cyclosporine); AM1c-glucuronide (cyclosporine); N-(4-Hydroxyphenyl)Propanamide (AM5); N-(4-Hydroxyphenyl)Propanamide Glucuronide (AM5 Glucuronide); Desmethylnoralfentanil (AM6); Desmethylnoralfentanil Glucuronide (AM6 Glucuronide); Amiodarone; Carboxylamiodarone (M12); Carboxylamiodarone Glucuronide (M19); Amiodarone Glucuronide (M16); 4-Aminobenzoylglycine; 4-Aminobenzoylglycine Glucuronide; Oxidation Product Of M3 M6; Amantadine M6 Glucuronide; 7-Amino Nitrozepam; L-arabinose; Arbutin; L-arginine; L-asparagine; arsenite; arsenate; L-aspartate; atorvastatin-acid; atorvastatin-acyl-glucuronide / G2; atorvastatin-ether-glucuronide -G1; atorvastatin-lactone; atorvastatin-lactone-ether-glucuronide / G3; (Bis-(P-Hydroxyphenyl)-Pyridyl-2-Methane; Bis-(P-Hydroxy-Phenyl)-Pyridyl-2-Methane Glucuronide; BILR 355; BILR M10; BILR M12; BILR M14; BILR M15; BILR M16.
Boundary reactions, extracellular space, both ways: BILR M7; Bosentan; Bosentan Glucuronide; Biotin; butanesulfonate; benzoate; Benzoic Acid Glucuronide; Benzamide; calcium(2+); S-carboxy ibuprofen; S-carboxy ibuprofen glucuronide; Cob(I)alamin; Cob(II)alamin; Carbamazepine; Carbamazepine Glucuronide; Cadmium; CD6168; CD6168 Glucuronide; L-cysteinylglycine; Chloramphenicol; Chloramphenicol 3-Glucuronide; Choline; Cholate; Citrate; Chloride; Celecoxib; Carboxycelecoxib; Carboxycelecoxib Glucuronide; Celecoxib Glucuronide; Clopidogrel Carboxylic Acid; Clopidogrel Acyl-Beta-D-Glucuronide; Carbon dioxide; Co2+; L-Carnitine; cerivastatin-M1; cerivastatin-M23; cytosine; crotonobetaine; Cu2+; cerivastatin-M1-glucuronide; cerivastatin-M23-glucuronide; Cyanate; Cytidine; Clonazepam; Deaminated Amiodarone (M5); Deaminated Amiodarone Glucuronide (M14); 2-deoxyadenosine; Diclofenac; Diclofenac Acyl Glucuronide; Deoxycytidine; Di-N-Desethylamiodarone (DDEA); Di-N-Desethylamiodarone Glucuronide Conjugate (DDEA_Glc); Desmethylastemizole; Desmethylastemozole Glucuronide; Gemcitabine; 2,2-Difluorodeoxyuridine; Deoxyguanosine; 2,3-dihydroxicinnamic acid; 3-(2,3-Dihydroxyphenyl)propanoate; Digoxin; Digoxin 16-Glucuronide; Deoxyinosine; Deleobuvir; Deleobuvir Glucuronide; Dimethylamine; Dimethyl sulfide; Dimethyl sulfoxide; 5-O-Desmethyl Donepezil; 6-O-Desmethyldonepezil; Donepezil Metabolite M11; Donepezil Metabolite M12; Donepezil Metabolite M13; Donepezil Metabolite M14; Donepezil Metabolite M9; Etravarine Dihydroxylated (M4, M5, M6); Etravarine Dihydroxylated Glucuronide; Dihydroxyvoriconazole; Dihydroxyvoriconazole Glucuronide; Dopamine; 2-deoxy-D-ribose; Deoxyuridine; Dextrorphan; Dextrorphan O-Glucuronide; Efavirenz; Efavirenz Glucuronide; Eltrombopag; Eltrombopag Glucuronide (M2); Eltrombopag M3 (Glucuronide Conjugate); Eltrombopag M4 (Glucuronide Conjugate); Estradiol c; 17beta-estradiol 3-glucosiduronic acid; Estriol c; 16-Glucuronide-estriol; Estrone cytosol; estrone 3-glucosiduronic acid; Ethanolamine; ethanesulfonate; Ethanol; Ezetimibe; Ezetimibe Glucuronide; formaldehyde; 5-Fluorocytosine; Fe2+; Fe3+; Ferrichrome; Folate; Formate; D-Fructose; D-Fructuronate; L-Fucose 1-phosphate; Fumarate; fluvastatin; fluvstatin-glucuronide; des-isopropyl-dihydro-fluvastatin-tetranor; des-isopropyl-dihydro-fluvastatin-tetranor-glucuronide; D-Glucose 6-phosphate; D-Galactose; D-Galactarate; D-Galactonate; galactitol; D-Galacturonate; D-Glucosamine; gamma-butyrobetaine; glucuronide-conjugate of 3-methoxy-acetaminophen; D-glucose; D-gluconate; D-glucarate(2-); D-glucuronate; L-glutamine; Galantamine; Galantamine Glucuronide; L-glutamate; Glycine; Glycyl-L-asparagine; Glycyl-L-aspartate; glycine betaine; Glycerol; Glycerol 3-phosphate; Gly-Cys; Glycyl-L-glutamine; Glycyl-L-glutamate; Glycylleucine; Glycyl-L-methionine; Glycylphenylalanine; Glycylproline; Glycyl-L-tyrosine; Gemfibrozil; Gemfibrozil 1-O-Beta-Glucuronide; Gemfibrozil M1 (4-Ring Hydroxylated Metabolite); Gemfibrozil M2 (Benzyl Alcohol Metabolite).
Boundary reactions, extracellular space, both ways: Gemfibrozil M3 (Benzoic Acid Metabolite); M3 Glucuronide; M2 Glucuronide; M1 Glucuronide; Guanosine; glucuronide-thiomethyl-acetaminophen conjugate; proton; Hydrogen; Water; Hexadecanoate (n-C16:0); hexanesulfonate; Hg2+; L-histidine; Hesperetin; Hesperetin 3,7-Diglucuronide; Hesperetin 3-O-Glucuronide (Aglycone Of Hesperidin); Hesperetin 3-O-Sulfate; Hesperetin 3-O-Glucuronide 7-Sulfate; Hesperetin 7-O-Glucuronide (Aglycone Of Hesperidin); Hesperetin 7-O-Sulfate; Hesperetin 7-O-Glucuronide 3-Sulfate; Hypoxanthine; ibuprofen-S; ibuprofen acyl glucuronide; L-Idonate; L-isoleucine; Indomethacin; Indomethacin Glucuronide; indole-3-acetate; Indole; Inosine; Indinavir; Indanyl Glucuronide M1; Isethionic acid; Isoniazid; Isosorbide 5-Mononitrate; Isosorbide 5-Mononitrate 2-Beta-D-Glucuronide; potassium; Ketoprofen (2-(3-Benzoylphenyl)Propionic Acid); Ketoprofen Glucuronide; D-lactate; L-lactate; Lactulose; Lactose; L-leucine; Losartan-E3174/ losartan-M6; Losartan; Losartan-N1-glucuronide; Losartan-M4 (glucuronide derivative); Losartan-N2-glucuronide / Losartan-M7; L-lysine; L-malate; Maltose; Maltohexaose; maltotriose; D-Mannose; D-Mannose 6-phosphate; mannotriose (beta-1,4); Midazolam; Midazolam Glucuronide; Midazolam-Glucuronide; Melibiose; methanol; D-Methionine; L-methionine; L-methionyl-L-alanine; L-methionine-R-sulfoxide; L-Methionine Sulfoxide; magnesium; Misonidazole; Misonidazole Glucuronide; Mn2+; D-Mannitol; 3-(n-Morpholino)Propanesulfonic Acid; Menaquinone 7; Menaquinone 8; Morphine; Morphine 3-Glucuronide; Morphine 6-Glucuronide; methanesulfonate; Metronidazole; Metronidazole Beta-D-Glucuronide; Sodium; Nicotinate; Nicotinamide; Nitrosochloramphenicol; Ammonium; NMN; Nitrite; Nitrate; Nisoldipine (M5); Nisoldipine (M5) Glucuronide; Norverapamil; Norverapamil Glucuronide; Nitrazepam, Benzalin, Neozepam; O2; octadecanoate (n-C18:0); O-Desmethylepigalantamine; O-Desmethylepigalantamine Glucuronide; O-Desmethylgalantamine; O-Desmethylgalantamine Glucuronide; Etravarine Monohydroxylated (M1, M2, M3); Etravarine Monohydroxylated Glucuronide (M7); P-Hydroxyphenobarbital; Phenobarbital O-Glucuronide; Ornithine; phenylacetate; Lead; p-Cresol; L-phenylalanine; Protoheme; p-hydroxyphenylpropionic acid; 3-(3-Hydroxyphenyl)Propionate Glucuronide; Phenacetin Glucuronide; hydrogenphosphate; Pimelate; (R)-Pantothenate; Propionate; Diphosphate; Phenylpropanoate; L-proline; Probenecid; Probenecid Acyl Beta-D-Glucuronide; Prontosil; Prontosil Glucuronide; Propranolol; Propranolol Glucuronide; Paroxetine Mi; Paroxetine Mii; Paroxetine Mii Glucuronide; Paroxetine Mi Glucuronide; Putrescine; pitavastatin; pitavastatin-glucuronide; pravastatin; pravastatin glucuronide; Pyridoxamine; Pyridoxal; Pyridoxine; Ubiquinone-8; R406; Lactam N-Glucuronide Of R406; R529; Glucuronide R529; R788 (Fostamatinib); Regorafenib; regorafenib-N-ß-glucuronide; Repaglinide; Repaglinide Acyl-Beta-D-Glucuronide; D-ribose.
Boundary reactions, extracellular space, both ways: Riboflavin; SKF 104557 (N-Despropyl Ropinirole); SKF 104557 Carbamyl Glucuronide; SKF 96990; SKF 96990 Glucuronide; Hydroxy Ropinirole; SKF 89124 Glucuronide; rosuvastatin; rosuvastatin-glucuronide; Salicin; Sb-611855 (Intermediate Of M3); Sb_Y (Intermediate Of M4); D-glucitol; SCH 488128; SCH 57871; SCH 57871 Glucuronide; selenate; selenite; D-serine; L-serine; Nw 1689 (N-Dealkylated Safinamide); Nw 1689 Acyl Glucuronide; Sulfathiazole; Sulfathiazole Glucuronide; Siroheme; simvastatin-acyl-glucuronide; 2-Sulfamoylacetylphenol; 2-Sulfamoylacetylphenol Glucuronide; simvastatin dihydroxy acid form; SN-38; SN38 glucuronide; sulfate; Spermidine; Sulfinpyrazone; Sulfinpyrazone Glucuronide; Sulfinpyrazone Sulfone; Sulfinpyrazone Sulfone Glucuronide; Sitagliptin; Sitagliptin M3 (Ether Glucuronide Conjugate Of A Hydroxylated Derivative); Sitagliptin M4 (N-Carbomyl Glucuronide Conjugate); Succinate; Sucrose; sulfoacetate; D-Tagaturonate; N-(2-Methyl-3-Chlorophenyl)-Anthranilic Acid; Taurine; Troglitazone; Troglitazone Glucuronide; 5,6,7,8-Tetrahydrofolate; Thiamin; L-threonine; thiomethyl-sulphoxide-conjugate-acetaminophen; Thymidine; Tolfenamic Acid; Tolfenamic Acid 1A; Tolfenamic Acid 1B; Tolfenamic Acid 1X; Tolfenamic Acid 2; Tolfenamic Acid 2A; Tolfenamic Acid 3; Tolfenamic Acid 4; N-(2-Hydroxymethyl-3-Chlorophenyl)-Anthranilic Acid; N-(2-Hydroxymethyl-3-Chloro-4-Hydroxyphenyl)-Anthranilic Acid; N-(2-Formyl-3-Chlorophenyl) Anthranilic Acid; N-(2-Methyl-3- Chloro-4-Hydroxyphenyl)-Anthranilic Acid; Tolfenamic Acid M4A; N-(2-Methyl-3-Chloro-5-Hydroxyphenyl)-Anthranilic Acid; Tolfenamic Acid M5A; Tolfenamic Acid M5B; N-(2-Carboxy-3-Chlorophenyl)-Anthranilic Acid; N-(2-Methyl-3-Chloro-4-Metoxyphenyl)-Anthranilic Acid; Telmisartan; Telmisartan Glucuronide; trimethylamine; thiomethyl-conjugate-acetaminophen; Trimethylamine N-oxide; Tolcapone; Tolcapone N-Acetyl Amino Metabolite; Tolcapone N-Acetyl Amino Glucuronide; Tolcapone Amine Derivative; Tolcapone Amine Glucuronide; Tolcapone 3-Beta-D-Glucuronide; Tempol 1-O-Glucuronide And 4-O-Glucoside; Tempol 4-O-Glucoside; Tempol 4-O-Glucuronide; Tempol Hydroxylamine; Trehalose; L-tryptophan; thiomethyl-sulphoxide-acetaminophen-glucuronide; thiosulfate(2-); tetradecanoate (n-C14:0); L-tyrosine; uracil; Uridine; L-valine; Xanthine; aldehydo-D-xylose; Zinc.

Genes: ECPA42_RS02785, ECPA42_RS23380, ECPA42_RS06110, ECPA42_RS01650, ECPA42_RS06335, ECPA42_RS10365, ECPA42_RS21775, ECPA42_RS02255, ECPA42_RS02795, ECPA42_RS17465, ECPA42_RS20995, ECPA42_RS25130, ECPA42_RS31890, ECPA42_RS28770, ECPA42_RS01015, ECPA42_RS15675, ECPA42_RS02780, ECPA42_RS09260, ECPA42_RS06265, ECPA42_RS11070, ECPA42_RS13380, ECPA42_RS19295, ECPA42_RS04995, ECPA42_RS01405, ECPA42_RS04905, ECPA42_RS00310, ECPA42_RS05010, ECPA42_RS05050, ECPA42_RS13375, ECPA42_RS23360, ECPA42_RS05100, ECPA42_RS00305, ECPA42_RS04975, ECPA42_RS05330, ECPA42_RS05020, ECPA42_RS04990, ECPA42_RS03310, ECPA42_RS05060, ECPA42_RS13365, ECPA42_RS08005, ECPA42_RS13360, ECPA42_RS21465, ECPA42_RS0126600, ECPA42_RS12555, ECPA42_RS04970, ECPA42_RS22720, ECPA42_RS18105, ECPA42_RS01645, ECPA42_RS00650, ECPA42_RS06985, ECPA42_RS04985, ECPA42_RS12605, ECPA42_RS04735, ECPA42_RS05525, ECPA42_RS05005, ECPA42_RS05015, ECPA42_RS19470, ECPA42_RS08355, ECPA42_RS04955, ECPA42_RS22725, ECPA42_RS05045, ECPA42_RS05035, ECPA42_RS04950, ECPA42_RS13765, ECPA42_RS09310, ECPA42_RS04960, ECPA42_RS05070, ECPA42_RS03305, ECPA42_RS02775, ECPA42_RS04980, ECPA42_RS05335, ECPA42_RS05055, ECPA42_RS01415, ECPA42_RS13370, ECPA42_RS04910, ECPA42_RS05025, ECPA42_RS05625, ECPA42_RS08340, ECPA42_RS06115, ECPA42_RS24145, ECPA42_RS04945, ECPA42_RS03650, ECPA42_RS05030, ECPA42_RS01410, ECPA42_RS03645, ECPA42_RS00300, ECPA42_RS00045, ECPA42_RS0128300, ECPA42_RS05520, ECPA42_RS05000, ECPA42_RS0125795, ECPA42_RS20985, ECPA42_RS04965, ECPA42_RS23455, ECPA42_RS04940, ECPA42_RS08795, ECPA42_RS06160, ECPA42_RS05065, ECPA42_RS01395, ECPA42_RS06105, ECPA42_RS01400, ECPA42_RS08520, ECPA42_RS05605, ECPA42_RS09910, ECPA42_RS08350, ECPA42_RS02770